1491.662 (emmamglass/PATHGENN): Lysine biosynthesis
Organism: Clostridium botulinum
13 reactions and 28 genes.
The model file names no subsystems; reactions are grouped by the subsystem or pathway that their identifiers have in BiGG, VMH, KEGG or MetaCyc, so a group may be only a fragment of its pathway.
Gene identifiers with a prefix, such as mas:Mahau_2250, appear to be sequence matches in KEGG and can belong to other species.

- L-2-Aminoadipate + 2-Oxoglutarate ⇌ 2-Oxoadipate + L-Glutamate in the cytosol. 2-Aminoadipic Aminotransferase (EC 2.6.1.39), encoded by mas:Mahau_2250 or cld:CLSPO_c17920 or eac:EAL2_c09840 or pasa:BAOM_4979 or psor:RSJ16_02955 or clj:CLJU_c29430 or clb:Clo1100_2190 or dmi:Desmer_3639 or csb:CLSA_c11430 or cck:Ccar_08480 or hhl:Halha_1641.
- N-acetyl-LL-2,6-diaminopimelate + 2-Oxoglutarate ⇌ L-2-Acetamido-6-oxopimelate + L-Glutamate in the cytosol. Acetyl-L,L-diaminopimelate aminotransferase (EC 2.6.1.-), encoded by bcoh:BC6307_09495.
- 2-Oxoglutarate + N-Succinyl-L-2,6-diaminopimelate ⇌ L-Glutamate + N-Succinyl-L-2-amino-6-oxopimelate in the cytosol. N-Succinyl-L-2,6-Diaminoheptanedioate:2-Oxoglutarate Amino-Transferase (EC 2.6.1.17), no gene assigned.
- H2O + Succinyl-CoA + tetrahydrodipicolinate ⇌ N-Succinyl-L-2-amino-6-oxopimelate + CoA in the cytosol. Succinyl-Coa:2,3,4,5-Tetrahydropyridine-2,6-Dicarboxylate N-Succinyltransferase (EC 2.3.1.117), encoded by cby:CLM_3568.
- H2O + Acetyl-CoA + tetrahydrodipicolinate ⇌ L-2-Acetamido-6-oxopimelate + CoA in the cytosol. Acetyl-CoA:L-2,3,4,5-tetrahydrodipicolinate N2-acetyltransferase (EC 2.3.1.89), no gene assigned.
- N-Succinyl-L-2,6-diaminopimelate + H2O ⇌ LL-2,6-Diaminopimelate + Succinate in the cytosol. N-Succinyl-LL-2,6-diaminoheptanedioate amidohydrolase (EC 3.5.1.18), encoded by cby:CLM_3788 or lct:BI355_0997 or lsp:Bsph_1810.
- N-acetyl-LL-2,6-diaminopimelate + H2O ⇌ LL-2,6-Diaminopimelate + Acetate in the cytosol. N6-Acetyl-LL-2,6-diaminoheptanedioate amidohydrolase (EC 3.5.1.47), encoded by ocy:OSSY52_09960.
- LL-2,6-Diaminopimelate ⇌ meso-2,6-Diaminopimelate in the cytosol. DAPE (EC 5.1.1.7), encoded by cbb:CLD_2715.
- meso-2,6-Diaminopimelate + ATP + UDP-N-acetylmuramoyl-L-alanyl-D-glutamate → UDP-N-acetylmuramoyl-L-alanyl-D-gamma-glutamyl-meso-2-6-diaminopimelate + ADP + Phosphate + H+ in the cytosol. Udp-N-Acetylmuramoyl-L-Alanyl-D-Glutamate:(L)-Meso-2,6-Diaminoheptanedioate Gamma-Ligase (Adp-Forming) (EC 6.3.2.13), encoded by gfe:Gferi_04280 or cbi:CLJ_B1559.
- UDP-N-acetylmuramoyl-L-alanyl-D-gamma-glutamyl-meso-2-6-diaminopimelate + ATP + Ala-Ala ⇌ UDP-N-acetylmuramoyl-L-alanyl-D-glutamyl-6-carboxy-L-lysyl-D-alanyl- D-alanine + ADP + Phosphate + H+ in the cytosol. UDP-N-acetylmuramoyl-L-alanyl-D-glutamyl-meso-2,6-diaminopimeloyl-D-alanyl-D-alanine synthetase (EC 6.3.2.10, 6.3.2.15), encoded by cbf:CLI_1542 or slac:SKTS_14590 or halk:CUU95_12670 or hmo:HM1_1592.
- H+ + meso-2,6-Diaminopimelate → L-Lysine + CO2 in the cytosol. DAP-decarboxylase (EC 4.1.1.20), encoded by cbj:H04402_03429 or caer:CSV91_01285.
- tetrahydrodipicolinate + NAD ⇌ Dihydrodipicolinate + NADH + H+ in the cytosol. (S)-2,3,4,5-tetrahydropyridine-2,6-dicarboxylate:NAD(P)+ oxidoreductase (EC 1.3.1.26), encoded by cby:CLM_3566 or cbo:CBO0791.
- NADP + tetrahydrodipicolinate ⇌ NADPH + H+ + Dihydrodipicolinate in the cytosol. (S)-2,3,4,5-tetrahydropyridine-2,6-dicarboxylate:NAD(P)+ oxidoreductase (EC 1.3.1.26), encoded by cby:CLM_3566 or cbo:CBO0791.